Cholesterol metabolism in Bacillus cereus VDM021
Subsystem of AGORA2 Bacillus cereus VDM021, a genome-scale metabolic model of Bacillus cereus VDM021, version 2.01. It holds 5 reactions and 8 genes.

1. Dimethylallyltranstransferase, EC 2.5.1.1
   Dimethylallyl diphosphate + Isopentenyl diphosphate -> Geranyl diphosphate + Diphosphate  (cytosol)
   Genes: unknown gene and KOY_RS22085 and unknown genes
   Rhea 22411; KEGG R01658; MetaNetX MNXR97512

2. Geranyltranstransferase, EC 2.5.1.10
   Geranyl diphosphate + Isopentenyl diphosphate -> Farnesyl diphosphate + Diphosphate  (cytosol)
   Genes: (unknown gene and KOY_RS22085 and unknown genes or KOY_RS22085
   Rhea 19364; KEGG R02003; MetaNetX MNXR99634

3. Farnesyltranstransferase, EC 2.5.1.29
   Farnesyl diphosphate + Isopentenyl diphosphate -> 2-trans,6-trans,10-trans-geranylgeranyl diphosphate(3-) + Diphosphate  (cytosol)
   Genes: (KOY_RS07785 or WP_016114094.1) or (WP_016114092.1 or KOY_RS07775)
   MetaNetX MNXR55435

4. Farnesyltranstransferase (Trans, Trans, Cis-Geranylgeranyl Diphosphate-Generating), EC 2.5.1.-
   Farnesyl diphosphate + Isopentenyl diphosphate -> Diphosphate + trans,trans,cis-Geranylgeranyl diphosphate  (cytosol)
   Genes: KOY_RS20285
   MetaNetX MNXR99666

5. Squalene epoxidase (nad[c])
   H+ + NADH + O2 + squalene -> (S)-2,3-epoxysqualene + H2O + NAD+  (cytosol)
   Genes: WP_033671317.1 or WP_003206588.1
   MetaNetX MNXR4898

Genes: KOY_RS22085, KOY_RS07785, WP_016114094.1, WP_016114092.1, KOY_RS07775, KOY_RS20285, WP_033671317.1, WP_003206588.1